AGORA2 Escherichia coli O157 H7 EDL933: Fructose and mannose metabolism
Organism: Escherichia coli O157 H7 EDL933
33 reactions and 57 genes.

1. Alditol:NADP+ 1-oxidoreductase
   Glycitol + NADP+ <-> Aldose + H+ + NADPH  (cytosol)
   Genes: WP_001186359.1

2. Alditol:NAD+ 1-oxidoreductase
   Glycitol + NAD+ <-> Aldose + H+ + NADH  (cytosol)
   Genes: WP_001186359.1

3. alpha-D-Glucose:NADP+ 1-oxidoreductase
   NADP+ + D-glucitol <-> D-glucose + H+ + NADPH  (cytosol)
   Genes: WP_001186359.1

4. xylose isomerase, EC 5.3.1.5
   D-glucose <-> D-Fructose  (cytosol)
   Genes: (Z_RS23455 or WP_001149589.1) or (WP_000789986.1 or Z_RS26270)
   MetaNetX MNXR93649

5. D-Fructose 2-phosphate phosphatase
   beta-D-Fructose 2-phosphate + H2O <-> D-Fructose + H+ + phosphate  (cytosol)
   Genes: WP_001302045.1

6. Hexokinase (D-Fructose:ATP), EC 2.7.1.1, 2.7.1.4
   ATP + D-Fructose -> ADP + D-Fructose 6-phosphate + H+  (cytosol)
   KEGG R00867; MetaNetX MNXR100614

7. ADP:D-fructose-6-phosphate 1-phosphotransferase
   ADP + D-Fructose 6-phosphate <-> AMP + D-Fructose 1,6-bisphosphate + H+  (cytosol)
   Genes: WP_000621641.1 or WP_001300603.1 or Z_RS24740

8. mannitol-1-phosphate 5-dehydrogenase, EC 1.1.1.17
   D-Mannitol 1-phosphate + NAD+ <-> D-Fructose 6-phosphate + H+ + NADH  (cytosol)
   Genes: (Z_RS23615 or WP_000645404.1) or (WP_000645404.1 or Z_RS23615)
   MetaNetX MNXR83262

9. Mannose-6-Phosphate Isomerase, EC 5.3.1.8
   D-Mannose 6-phosphate <-> D-Fructose 6-phosphate  (cytosol)
   Genes: Z_RS15085 or WP_001170658.1 or Z_RS12345 or Z_RS14995
   KEGG R01819; MetaNetX MNXR101382

10. sorbitol-6-phosphate dehydrogenase, EC 1.1.1.140
   NAD+ + D-Sorbitol 6-phosphate <-> D-Fructose 6-phosphate + H+ + NADH  (cytosol)
   Genes: (Z_RS26245 or Z_RS18765 or WP_001195428.1) or (Z_RS26245 or Z_RS18765 or WP_001195428.1)
   MetaNetX MNXR84172

11. Ketohexokinase, EC 2.7.1.3
   ATP + D-Fructose -> ADP + D-Fructose 1-phosphate + H+  (cytosol)
   Genes: Z_RS25965
   Rhea 18148; KEGG R00866; MetaNetX MNXR100936

12. D-Fructose 1-Phosphate D-Glyceraldehyde-3-Phosphate-Lyase, EC 4.1.2.13
   D-Fructose 1-phosphate <-> Dihydroxyacetone phosphate + D-Glyceraldehyde  (cytosol)
   Genes: Z_RS19995 or WP_000440775.1
   Rhea 30854; KEGG R02568; MetaNetX MNXR99460

13. L-fuculose 1-phosphate aldolase, EC 4.1.2.17
   L-Fuculose 1-phosphate <-> Dihydroxyacetone phosphate + (S)-lactaldehyde  (cytosol)
   Genes: Z_RS19260 or Z_RS21070
   MetaNetX MNXR82812

14. Rhamnulose-1-phosphate aldolase, EC 4.1.2.19
   L-Rhamnulose 1-phosphate <-> Dihydroxyacetone phosphate + (S)-lactaldehyde  (cytosol)
   Genes: WP_001179721.1 or Z_RS25540
   MetaNetX MNXR84117

15. Triokinase, EC 2.7.1.28
   ATP + D-Glyceraldehyde -> ADP + Glyceraldehyde 3-phosphate + H+  (cytosol)
   Genes: WP_000706350.1 or Z_RS02925 or WP_001301934.1
   KEGG R01059; MetaNetX MNXR104940

16. alpha-D-mannosyl-3-phosphoglycerate phosphohydrolase
   2-(alpha-D-Mannosyl)-3-phosphoglycerate + H2O <-> H+ + 2(alpha-D-Mannosyl)-D-glycerate + phosphate  (cytosol)
   Genes: WP_001303848.1

17. ATP:erythritol 4-phosphotransferase
   ATP + Erythritol <-> ADP + D-Erythritol 4-phosphate  (cytosol)
   Genes: Z_RS25670 or WP_000136788.1

18. Fructose-2, 6-Bisphosphate 2-Phosphatase, EC 3.1.3.46
   beta-D-fructofuranose 2,6-bisphosphate(4-) + H2O -> D-Fructose 6-phosphate + phosphate  (cytosol)
   Genes: Z_RS02730
   KEGG R02731; MetaNetX MNXR99466

19. L-fucose isomerase, EC 5.3.1.25
   L-fucose <-> L-fuculose  (cytosol)
   Genes: WP_001033899.1 or Z_RS19270
   MetaNetX MNXR2192

20. L-fuculokinase, EC 2.7.1.51
   ATP + L-fuculose -> ADP + L-Fuculose 1-phosphate + H+  (cytosol)
   Genes: Z_RS19275 or WP_000808389.1
   MetaNetX MNXR2193

21. Fucokinase, EC 2.7.1.52
   ATP + L-fucose -> ADP + L-Fucose 1-phosphate + H+  (cytosol)
   Genes: Z_RS16115 or WP_000091263.1
   MetaNetX MNXR99595

22. Hexokinase (D-Mannose:ATP), EC 2.7.1.1, 2.7.1.7
   ATP + D-Mannose -> ADP + H+ + D-Mannose 6-phosphate  (cytosol)
   Rhea 11031; KEGG R01326; MetaNetX MNXR95795

23. Phosphomannomutase, EC 5.4.2.8
   D-Mannose 1-phosphate <-> D-Mannose 6-phosphate  (cytosol)
   Genes: Z_RS15080 or Z_RS14990
   Rhea 11143; KEGG R01818; MetaNetX MNXR101729

24. Mannose-1-Phosphate Guanylyltransferase (GDP), EC 2.7.7.22
   GDP + H+ + D-Mannose 1-phosphate -> GDP-alpha-D-mannose(2-) + phosphate  (cytosol)
   Genes: (Z_RS15085 or Z_RS14995) or (Z_RS15085 or Z_RS14995)
   Rhea 12908; KEGG R00883; MetaNetX MNXR101376

25. GDP-D-Mannose Dehydratase, EC 4.2.1.47
   GDP-alpha-D-mannose(2-) -> GDP-4-dehydro-6-deoxy-alpha-D-mannose(2-) + H2O  (cytosol)
   Genes: Z_RS15105 or WP_000048190.1 or WP_000169624.1 or Z_RS15010
   Rhea 23823; KEGG R00888; MetaNetX MNXR100377

26. GDP-L-Fucose Synthase, EC 1.1.1.271
   GDP-4-dehydro-6-deoxy-alpha-D-mannose(2-) + H+ + NADPH -> GDP-L-fucose(2-) + NADP+  (cytosol)
   Genes: Z_RS15005 or Z_RS15100
   Rhea 18888; KEGG R05692; MetaNetX MNXR100108

27. Alpha-galactosidase (EC 3.2.1.22)
   H2O + mannotriose (beta-1,4) <-> D-Galactose + Melibiose  (cytosol)
   Genes: Z_RS26775
   MetaNetX MNXR79744

28. mannitol 1 phosphatase
   H2O + D-Mannitol 1-phosphate -> D-Mannitol + phosphate  (cytosol)
   Genes: Z_RS06455
   MetaNetX MNXR33003

29. L-rhamnose isomerase, EC 5.3.1.14
   L-Rhamnose <-> L-Rhamnulose  (cytosol)
   Genes: (Z_RS25545 or WP_010904969.1) or (WP_010904969.1 or Z_RS25545)
   MetaNetX MNXR4630

30. rhamnulokinase, EC 2.7.1.5
   ATP + L-Rhamnulose -> ADP + H+ + L-Rhamnulose 1-phosphate  (cytosol)
   Genes: Z_RS25550 or WP_000144080.1
   MetaNetX MNXR4631

31. salicylaldehyde:NAD+ oxidoreductase
   H2O + NAD+ + Salicylaldehyde <-> 2 H+ + NADH + Salicylic acid, o-Hydroxybenzoic acid  (cytosol)
   Genes: Z_RS22550 or WP_000799956.1 or WP_001289185.1

32. L-sorbose 1-phosphate reductase, EC 1.1.1.-
   NADPH + L-Sorbose 1-phosphate <-> NADP+ + D-Sorbitol 6-phosphate  (cytosol)
   Genes: WP_000858545.1 or Z_RS26220
   MetaNetX MNXR59462

33. Xylitol:NADP+ oxidoreductase, EC 1.1.1.179
   NADP+ + xylitol <-> H+ + NADPH + aldehydo-D-xylose  (cytosol)
   Genes: WP_001186359.1

Genes: WP_000621641.1, WP_001300603.1, Z_RS24740, WP_001186359.1, WP_001303848.1, WP_001302045.1, Z_RS25670, WP_000136788.1, Z_RS19995, WP_000440775.1, Z_RS02730, WP_001033899.1, Z_RS19270, Z_RS19275, WP_000808389.1, Z_RS19260, Z_RS21070, Z_RS16115, WP_000091263.1, Z_RS15005, Z_RS15100, Z_RS15105, WP_000048190.1, WP_000169624.1, Z_RS15010, Z_RS25965, Z_RS23615, WP_000645404.1, Z_RS15085, Z_RS14995, WP_001170658.1, Z_RS12345, Z_RS26775, Z_RS06455, Z_RS15080, Z_RS14990, Z_RS25545, WP_010904969.1, Z_RS25550, WP_000144080.1, WP_001179721.1, Z_RS25540, Z_RS26245, Z_RS18765, WP_001195428.1, Z_RS22550, WP_000799956.1, WP_001289185.1, WP_000858545.1, Z_RS26220, WP_000706350.1, Z_RS02925, WP_001301934.1, Z_RS23455, WP_001149589.1, WP_000789986.1, Z_RS26270